One subsystem of AGORA2 Helicobacter pylori Hp M5, a genome-scale metabolic model of Helicobacter pylori Hp M5, version 2.01: 35 reactions and 26 genes.
Reactions are grouped by the subsystem they have in other AGORA2 strains.

1. R07384
   CMP + 2 H+ + Plasmenylethanolamine <-> 1-Alkenyl-2-acylglycerol + CDP-ethanolamine(1-)  (cytoplasm)
   Genes: WP_000967118.1 or AYS29_RS03850

2. Ethanolamine ammonia-lyase, EC 4.3.1.7
   Ethanolamine -> Acetaldehyde + Ammonium  (cytoplasm)
   Genes: AYS29_RS03350 or WP_000893805.1

3. glucosamine-1-phosphate N-acetyltransferase, EC 2.3.1.157
   Acetyl-CoA + D-Glucosamine 1-phosphate -> N-Acetyl-D-glucosamine 1-phosphate + CoA + H+  (cytoplasm)
   Genes: 992121.3.993_5_4.peg

4. glutamine synthetase (uaaAgld), EC 6.3.1.2
   ATP + Ammonium + Undecaprenyl-diphospho-N-acetylmuramoyl-(N-acetylglucosamine)-L-alanyl-D-glutamyl-L-lysyl-D-alanyl-D-alanine -> ADP + H+ + phosphate + Undecaprenyl-diphospho-N-acetylmuramoyl-(N-acetylglucosamine)-L-alanyl-D-glutaminyl-L-lysyl-D-alanyl-D-alanine  (cytoplasm)
   Genes: AYS29_RS03935

5. Hexadecanoyl(palmitoyl)-glycerol-3-phosphate O-acyltransferase
   Glycerol 3-phosphate + fa6coa,Iso-C16:0 CoA Isohexadecanoyl-CoA <-> 1-hexadecanoyl-sn-glycerol 3-phosphate + CoA  (cytoplasm)
   Genes: WP_001879001.1 or (AYS29_RS00520 and AYS29_RS02025)

6. phosphoglucosamine mutase, EC 5.4.2.10
   D-Glucosamine 1-phosphate <-> D-Glucosamine 6-phosphate  (cytoplasm)
   Genes: 992121.3.1485_3.peg or 992121.3.304_3.peg

7. Stearoyl-glycerol-3-phosphate O-acyltransferase
   Glycerol 3-phosphate + Stearoyl-CoA (n-C18:0CoA) -> 1-octadecanoyl-sn-glycerol 3-phosphate + CoA  (cytoplasm)
   Genes: WP_001879001.1 or (AYS29_RS00520 and AYS29_RS02025)

8. Tetradecanoyl-CoA(myristoyl)-glycerol-3-phosphate O-acyltransferase
   Glycerol 3-phosphate + Tetradecanoyl-CoA (n-C14:0CoA) <-> 1-tetradecanoyl-sn-glycerol 3-phosphate + CoA  (cytoplasm)
   Genes: WP_001879001.1 or (AYS29_RS00520 and AYS29_RS02025)

9. DTDP-4-Dehydrorhamnose 3, 5-Epimerase, EC 5.1.3.13
   dTDP-4-dehydro-6-deoxy-alpha-D-glucose(2-) -> dTDP-4-dehydro-6-deoxy-L-mannose(2-)  (cytoplasm)

10. myristoyl-lipoteichoic acid synthesis (n=24), linked, N-acetylglucosamine substituted, EC 2.7.8.-
   Myristoyllipoteichoic acid (n=24), linked, unsubstituted + 24 UDP-N-acetyl-alpha-D-glucosamine(2-) <-> 24 H+ + Myristoyllipoteichoic acid (n=24), linked, N-acetyl-D-glucosamine + 24 UDP  (cytoplasm)
   Genes: AYS29_RS01010

11. palmitoyl-lipoteichoic acid synthesis (n=24), linked, N-acetylglucosamine substituted, EC 2.7.8.-
   Palmitoyllipoteichoic acid (n=24), linked, unsubstituted + 24 UDP-N-acetyl-alpha-D-glucosamine(2-) <-> 24 H+ + Palmitoyllipoteichoic acid (n=24), linked, N-acetyl-D-glucosamine + 24 UDP  (cytoplasm)
   Genes: AYS29_RS01010

12. stearoyl-lipoteichoic acid synthesis (n=24), linked, N-acetylglucosamine substituted, EC 2.7.8.-
   Stearoyllipoteichoic acid (n=24), linked, unsubstituted + 24 UDP-N-acetyl-alpha-D-glucosamine(2-) <-> 24 H+ + Stearoyllipoteichoic acid (n=24), linked, N-acetyl-D-glucosamine + 24 UDP  (cytoplasm)
   Genes: AYS29_RS01010

13. anteisopentadecanoyl-lipoteichoic acid synthesis (n=24), linked, N-acetylglucosamine substituted, EC 2.7.8.-
   Anteisopentadecanoyllipoteichoic acid (n=24), linked, unsubstituted + 24 UDP-N-acetyl-alpha-D-glucosamine(2-) <-> Anteisopentadecanoyllipoteichoic acid (n=24), linked, N-acetyl-D-glucosamine + 24 H+ + 24 UDP  (cytoplasm)
   Genes: AYS29_RS01010

14. anteisoheptadecanoyl-lipoteichoic acid synthesis (n=24), linked, N-acetylglucosamine substituted, EC 2.7.8.-
   Anteisoheptadecanoyllipoteichoic acid (n=24), linked, unsubstituted + 24 UDP-N-acetyl-alpha-D-glucosamine(2-) <-> Anteisoheptadecanoyllipoteichoic acid (n=24), linked, N-acetyl-D-glucosamine + 24 H+ + 24 UDP  (cytoplasm)
   Genes: AYS29_RS01010

15. isotetradecanoyl-lipoteichoic acid synthesis (n=24), linked, N-acetylglucosamine substituted, EC 2.7.8.-
   Isotetradecanoyllipoteichoic acid (n=24), linked, unsubstituted + 24 UDP-N-acetyl-alpha-D-glucosamine(2-) <-> 24 H+ + Isotetradecanoyllipoteichoic acid (n=24), linked, N-acetyl-D-glucosamine + 24 UDP  (cytoplasm)
   Genes: AYS29_RS01010

16. isopentadecanoyl-lipoteichoic acid synthesis (n=24), linked, N-acetylglucosamine substituted, EC 2.7.8.-
   Isopentadecanoyllipoteichoic acid (n=24), linked, unsubstituted + 24 UDP-N-acetyl-alpha-D-glucosamine(2-) <-> 24 H+ + Isopentadecanoyllipoteichoic acid (n=24), linked, N-acetyl-D-glucosamine + 24 UDP  (cytoplasm)
   Genes: AYS29_RS01010

17. isohexadecanoyl-lipoteichoic acid synthesis (n=24), linked, N-acetylglucosamine substituted, EC 2.7.8.-
   Isohexadecanoyllipoteichoic acid (n=24), linked, unsubstituted + 24 UDP-N-acetyl-alpha-D-glucosamine(2-) <-> 24 H+ + Isohexadecanoyllipoteichoic acid (n=24), linked, N-acetyl-D-glucosamine + 24 UDP  (cytoplasm)
   Genes: AYS29_RS01010

18. isoheptadecanoyl-lipoteichoic acid synthesis (n=24), linked, N-acetylglucosamine substituted, EC 2.7.8.-
   Isoheptadecanoyllipoteichoic acid (n=24), linked, unsubstituted + 24 UDP-N-acetyl-alpha-D-glucosamine(2-) <-> 24 H+ + Isoheptadecanoyllipoteichoic acid (n=24), linked, N-acetyl-D-glucosamine + 24 UDP  (cytoplasm)
   Genes: AYS29_RS01010

19. UDP-N-acetylenolpyruvoylglucosamine reductase, EC 1.1.1.158
   H+ + NADPH + UDP-N-acetyl-3-O-(1-carboxyvinyl)-D-glucosamine -> NADP+ + UDP-N-acetylmuramate  (cytoplasm)
   Genes: WP_000890989.1 or AYS29_RS07870

20. UDP-N-acetylmuramoyl-L-alanine synthetase, EC 6.3.2.8
   L-alanine + ATP + UDP-N-acetylmuramate -> ADP + H+ + phosphate + UDP-N-acetylmuramoyl-L-alanine  (cytoplasm)
   Genes: AYS29_RS04505 or WP_000897499.1

21. UDP-N-acetylmuramoyl-L-alanyl-D-glutamate synthetase, EC 6.3.2.9
   ATP + D-Glutamate + UDP-N-acetylmuramoyl-L-alanine -> ADP + H+ + phosphate + UDP-N-acetylmuramoyl-L-alanyl-D-glutamate  (cytoplasm)
   Genes: WP_000703499.1 or AYS29_RS03855

22. UDP-N-acetylmuramoyl-L-alanyl-D-glutamate:L-lysine ligase
   ATP + L-lysine + UDP-N-acetylmuramoyl-L-alanyl-D-glutamate <-> ADP + H+ + phosphate + UDP-N-acetylmuramoyl-L-alanyl-alpha-D-glutamyl-L-lysine  (cytoplasm)
   Genes: WP_000816529.1 or AYS29_RS05190

23. UDP-N-acetylmuramoyl-L-alanyl-D-glutamyl-meso-2,6-diaminopimelate synthetase, EC 6.3.2.13
   meso-2,6-Diaminoheptanedioate + ATP + UDP-N-acetylmuramoyl-L-alanyl-D-glutamate -> ADP + H+ + phosphate + UDP-N-acetylmuramoyl-L-alanyl-D-gamma-glutamyl-meso-2,6-diaminopimelate  (cytoplasm)
   Genes: AYS29_RS00440

24. UDP-N-acetylmuramoyl-L-alanyl-D-glutamyl-meso-2,6-diaminopimeloyl-D-alanyl-D-alanine synthetase, EC 6.3.2.15
   D-Alanyl-D-alanine + ATP + UDP-N-acetylmuramoyl-L-alanyl-D-gamma-glutamyl-meso-2,6-diaminopimelate -> ADP + H+ + phosphate + UDP-N-acetylmuramoyl-L-alanyl-D-glutamyl-meso-2,6-diaminopimeloyl-D-alanyl-D-alanine  (cytoplasm)

25. phospho-N-acetylmuramoyl-pentapeptide-transferase (meso-2,6-diaminopimelate), EC 2.7.8.13
   Undecaprenyl phosphate + UDP-N-acetylmuramoyl-L-alanyl-D-glutamyl-meso-2,6-diaminopimeloyl-D-alanyl-D-alanine -> Undecaprenyl-diphospho-N-acetylmuramoyl-L-alanyl-D-glutamyl-meso-2,6-diaminopimeloyl-D-alanyl-D-alanine + UMP  (cytoplasm)
   Genes: WP_000967118.1 or AYS29_RS03850

26. UDP-N-acetylglucosamine-N-acetylmuramyl-(pentapeptide)pyrophosphoryl-undecaprenol N-acetylglucosamine transferase, EC 2.4.1.227
   UDP-N-acetyl-alpha-D-glucosamine(2-) + Undecaprenyl-diphospho-N-acetylmuramoyl-L-alanyl-D-glutamyl-meso-2,6-diaminopimeloyl-D-alanyl-D-alanine -> H+ + Undecaprenyl-diphospho-N-acetylmuramoyl-(N-acetylglucosamine)-L-ala-D-glu-meso-2,6-diaminopimeloyl-D-ala-D-ala + UDP  (cytoplasm)
   Genes: AYS29_RS06540 or WP_000666658.1

27. glutamine synthetase (uaagmda), EC 6.3.1.2
   ATP + Ammonium + Undecaprenyl-diphospho-N-acetylmuramoyl-(N-acetylglucosamine)-L-ala-D-glu-meso-2,6-diaminopimeloyl-D-ala-D-ala -> ADP + H+ + phosphate + Undecaprenyl-diphospho-N-acetylmuramoyl-(N-acetylglucosamine)-L-alanyl-D-glutaminyl-meso-2,6-diaminopimeloyl-D-alanyl-D-alanine  (cytoplasm)
   Genes: AYS29_RS03935

28. Peptidoglycan subunit synthesis
   Peptidoglycan polymer (n-1 subunits) + H+ + Undecaprenyl-diphospho-N-acetylmuramoyl-(N-acetylglucosamine)-L-ala-D-glu-meso-2,6-diaminopimeloyl-D-ala-D-ala -> Peptidoglycan polymer (n subunits) + CO2 + Undecaprenyl diphosphate  (cytoplasm)
   Genes: AYS29_RS04370

29. undecaprenyl-diphosphatase, EC 3.6.1.27
   H2O + Undecaprenyl diphosphate -> H+ + phosphate + Undecaprenyl phosphate  (cytoplasm)

30. UDP-N-acetylglucosamine:undecaprenylphosphate N-acetylglucosamine -1-phosphate transferase, EC 2.7.8.33
   UDP-N-acetyl-alpha-D-glucosamine(2-) + Undecaprenyl phosphate -> UMP + Undecaprenyl diphospho N-acetyl-glucosamine  (cytoplasm)
   Genes: AYS29_RS01010

31. phospho-N-acetylmuramoyl-pentapeptide-transferase (gamma-glutamate), EC 2.7.8.13
   UDP-N-acetylmuramoyl-L-alanyl-gamma-D-glutamyl-L-lysyl-D-alanyl-D-alanine + Undecaprenyl phosphate -> Undecaprenyl-diphospho-N-acetylmuramoyl-L-alanyl-gamma-D-glutamyl-L-lysyl-D-alanyl-D-alanine + UMP  (cytoplasm)
   Genes: AYS29_RS03850 or WP_000967118.1

32. UDP-N-acetylglucosamine-N-acetylmuramyl-(pentapeptide)pyrophosphoryl-undecaprenol N-acetylglucosamine transferase, EC 2.4.1.227
   Undecaprenyl-diphospho-N-acetylmuramoyl-L-alanyl-gamma-D-glutamyl-L-lysyl-D-alanyl-D-alanine + UDP-N-acetyl-alpha-D-glucosamine(2-) -> H+ + Undecaprenyl-diphospho-N-acetylmuramoyl-(N-acetylglucosamine)-L-alanyl-gamma-D-glutamyl-L-lysyl-D-alanyl-D-alanine + UDP  (cytoplasm)
   Genes: WP_000666658.1 or AYS29_RS06540

33. glutamine synthetase (uaaGgla), EC 6.3.1.2
   ATP + Ammonium + Undecaprenyl-diphospho-N-acetylmuramoyl-(N-acetylglucosamine)-L-alanyl-gamma-D-glutamyl-L-lysyl-D-alanyl-D-alanine -> ADP + H+ + phosphate + Undecaprenyl-diphospho-N-acetylmuramoyl-(N-acetylglucosamine)-L-alanyl-D-isoglutaminyl-L-lysyl-D-alanyl-D-alanine  (cytoplasm)
   Genes: AYS29_RS03935

34. Undecaprenyl diphosphate synthase, EC 2.5.1.31
   Farnesyl diphosphate + 8 Isopentenyl diphosphate -> 8 Diphosphate + Undecaprenyl diphosphate  (cytoplasm)
   Genes: AYS29_RS06885

35. URFGTT, EC 2.1.1.-
   2-Octaprenyl-6-methoxy-1,4-benzoquinone + S-Adenosyl-L-methionine -> 2-Octaprenyl-3-methyl-6-methoxy-1,4-benzoquinone + S-Adenosyl-L-homocysteine + H+  (cytoplasm)
   Genes: 992121.3.79_13.peg

Genes: AYS29_RS01010, WP_000816529.1, AYS29_RS05190, WP_000967118.1, AYS29_RS03850, AYS29_RS03350, WP_000893805.1, 992121.3.993_5_4.peg, AYS29_RS03935, WP_001879001.1, AYS29_RS00520, AYS29_RS02025, AYS29_RS04370, 992121.3.1485_3.peg, 992121.3.304_3.peg, AYS29_RS00440, WP_000666658.1, AYS29_RS06540, WP_000703499.1, AYS29_RS03855, AYS29_RS04505, WP_000897499.1, WP_000890989.1, AYS29_RS07870, AYS29_RS06885, 992121.3.79_13.peg

Subsystem: Cell wall biosynthesis